# Propanoate metabolism - Devosia sp. D6-9
KEGG pathway devd00640
Organism: Devosia sp. D6-9 (Prokaryotes > Bacteria > Alphaproteobacteria > Devosia)
Derived from the reference map by orthology, which does not show that the pathway is active here.
Only part of this genome's gene assignments is listed here.
Class: Metabolism > Carbohydrate metabolism

## Propanoyl-CoA metabolism, propanoyl-CoA => succinyl-CoA (module M00741, partly present)
(1) Propanoyl-CoA => (S)-Methylmalonyl-CoA. Reaction R01859.
(2) (S)-Methylmalonyl-CoA <=> (R)-Methylmalonyl-CoA. (R)-Methylmalonyl-CoA <=> (S)-Methylmalonyl-CoA (R02765, EC 5.1.99.1). Catalysed by methylmalonyl-CoA/ethylmalonyl-CoA epimerase: mce (GHV40_06220).
(3) (R)-Methylmalonyl-CoA <=> Succinyl-CoA (R00833, EC 5.4.99.2). Catalysed by methylmalonyl-CoA mutase: scpA (GHV40_06215).

## Further reactions
* Propenoyl-CoA <=> 3-Hydroxypropionyl-CoA. 3-Hydroxypropionyl-CoA <=> Propenoyl-CoA + H2O (R03045, EC 4.2.1.17). Catalysed by 3-hydroxyacyl-CoA dehydrogenase / enoyl-CoA hydratase / 3-hydroxybutyryl-CoA epimerase: GHV40_04175.
* 3-Oxopropanoate => Acetyl-CoA. 3-Oxopropanoate + CoA + NAD+ <=> Acetyl-CoA + CO2 + NADH + H+ (R00705, EC 1.2.1.18, 1.2.1.27). Catalysed by malonate-semialdehyde dehydrogenase (acetylating) / methylmalonate-semialdehyde dehydrogenase: mmsA (GHV40_00365).
* 3-Oxopropanoate => Acetyl-CoA. 3-Oxopropanoate + CoA + NADP+ <=> Acetyl-CoA + CO2 + NADPH + H+ (R00706, EC 1.2.1.18). Catalysed by malonate-semialdehyde dehydrogenase (acetylating) / methylmalonate-semialdehyde dehydrogenase: mmsA.
* (Z)-But-2-ene-1,2,3-tricarboxylate <=> (2S,3R)-3-Hydroxybutane-1,2,3-tricarboxylate. (2S,3R)-3-Hydroxybutane-1,2,3-tricarboxylate <=> (Z)-But-2-ene-1,2,3-tricarboxylate + H2O (R04425, EC 4.2.1.99). Catalysed by aconitate hydratase A / 2-methylisocitrate dehydratase: acnA (GHV40_02480).
* (2S,3R)-3-Hydroxybutane-1,2,3-tricarboxylate <=> Succinate. (2S,3R)-3-Hydroxybutane-1,2,3-tricarboxylate <=> Pyruvate + Succinate (R00409, EC 4.1.3.30). Catalysed by isocitrate/methylisocitrate lyase: aceA (GHV40_19370).
* Propanoyl-CoA <=> Propionyladenylate. Propionyladenylate + CoA <=> AMP + Propanoyl-CoA (R00926, EC 6.2.1.1). Catalysed by acetyl-CoA synthetase: acs (GHV40_08075).
* Propionyladenylate <=> Propanoate. ATP + Propanoate <=> Diphosphate + Propionyladenylate (R01354, EC 6.2.1.1). Catalysed by acetyl-CoA synthetase: acs.
* 3-Oxopropanoate <=> beta-Alanine. L-Alanine + 3-Oxopropanoate <=> Pyruvate + beta-Alanine (R00907, EC 2.6.1.18). Catalysed by beta-alanine--pyruvate transaminase: GHV40_00360.
* beta-Alanine <=> 3-Oxopropanoate. beta-Alanine + 2-Oxoglutarate <=> 3-Oxopropanoate + L-Glutamate (R00908, EC 2.6.1.19). Catalysed by 4-aminobutyrate aminotransferase / (S)-3-amino-2-methylpropionate transaminase / 5-aminovalerate transaminase: gabT (GHV40_02650).
* Acetyl-CoA => Malonyl-CoA. ATP + Acetyl-CoA + HCO3- <=> ADP + Orthophosphate + Malonyl-CoA (R00742, EC 6.4.1.2). Catalysed by acetyl-CoA carboxylase, biotin carboxylase subunit: accC (GHV40_10610); acetyl-CoA carboxylase biotin carboxyl carrier protein: accB (GHV40_10615).
* (S)-Methylmalonate semialdehyde => Propanoyl-CoA. (S)-Methylmalonate semialdehyde + CoA + NAD+ <=> Propanoyl-CoA + CO2 + NADH + H+ (R00935, EC 1.2.1.27). Catalysed by malonate-semialdehyde dehydrogenase (acetylating) / methylmalonate-semialdehyde dehydrogenase: mmsA.
* Succinate <=> Succinyl-CoA. ATP + Succinate + CoA <=> ADP + Orthophosphate + Succinyl-CoA (R00405, EC 6.2.1.5). Catalysed by succinyl-CoA synthetase alpha subunit: sucD (GHV40_01450); succinyl-CoA synthetase beta subunit: sucC (GHV40_01440).
